HYALURONAN METABOLISM in an organism or community that the file does not name
Subsystem of reduced_model_S28 (LewisLabUCSD/iCHO3K), a genome-scale metabolic model of an organism or community that the file does not name. It holds 3 reactions and 6 genes.

1. beta-glucuronidase, lysosomal
   h2o + hyaluronan → d-glucuronate + hyaluronan degradation product 1  (lysosome)
   Genes: Gusb or Hyal3

2. beta-N-acetylhexosaminidase, lysosomal
   h2o + hyaluronan degradation product 1 → n-acetyl-d-glucosamine + hyaluronan biosynthesis, precursor 1  (lysosome)
   Genes: Hexa or (Hexa and LOC100756663 and LOC100756951 and LOC100766960)

3. beta-glucuronidase, lysosomal
   2 h2o + hyaluronan biosynthesis, precursor 1 → n-acetyl-d-glucosamine + d-glucuronate  (lysosome)
   Genes: Gusb